Glycerophospholipid metabolism in Lactiplantibacillus plantarum WCFS1
Subsystem of model_Lplantarum_diamond_sampler (BioSystemsUM/merlinv4_paper), a genome-scale metabolic model of Lactiplantibacillus plantarum WCFS1. It holds 10 reactions and 12 genes.

- H2O + sn-Glycero-3-phosphoethanolamine <=> sn-Glycerol 3-phosphate + Ethanolamine in the inside. sn-Glycero-3-phosphoethanolamine + H2O <=> Ethanolamine + sn-Glycerol 3-phosphate (EC 3.1.4.46, 3.1.4.2), encoded by lp_2582 or lp_2344 or lp_1578. KEGG R01470.
- sn-Glycerol 3-phosphate + CDP-diacylglycerol <=> CMP + Phosphatidylglycerophosphate in the inside. CDP-diacylglycerol + sn-Glycerol 3-phosphate <=> CMP + Phosphatidylglycerophosphate (EC 2.7.8.5), encoded by lp_2303. KEGG R01801.
- sn-Glycerol 3-phosphate + Acyl phosphate <=> 1-Acyl-sn-glycerol 3-phosphate + Orthophosphate in the inside. Acyl phosphate + sn-Glycerol 3-phosphate <=> 1-Acyl-sn-glycerol 3-phosphate + Orthophosphate (EC 2.3.1.275), encoded by lp_1842. KEGG R12241.
- Oxygen + sn-Glycerol 3-phosphate <=> Glycerone phosphate + Hydrogen peroxide in the inside. sn-Glycerol 3-phosphate + Oxygen <=> Glycerone phosphate + Hydrogen peroxide (EC 1.1.3.21), encoded by lp_0371. KEGG R00846.
- sn-Glycerol 3-phosphate + NADP+ <=> H+ + Glycerone phosphate + NADPH in the inside. sn-Glycerol 3-phosphate + NADP+ <=> Glycerone phosphate + NADPH + H+ (EC 1.1.1.94), encoded by lp_0756. KEGG R00844.
- sn-Glycerol 3-phosphate + NAD+ <=> H+ + Glycerone phosphate + NADH in the inside. sn-Glycerol 3-phosphate + NAD+ <=> Glycerone phosphate + NADH + H+ (EC 1.1.1.8, 1.1.1.94), encoded by lp_0756. KEGG R00842.
- H2O + sn-Glycero-3-phosphocholine <=> Choline + sn-Glycerol 3-phosphate in the inside. sn-Glycero-3-phosphocholine + H2O <=> Choline + sn-Glycerol 3-phosphate (EC 3.1.4.46, 3.1.4.2), encoded by lp_2344 or lp_2582 or lp_1578. KEGG R01030.
- sn-Glycerol 3-phosphate + CTP <=> Diphosphate + CDP-glycerol in the inside. CTP + sn-Glycerol 3-phosphate <=> Diphosphate + CDP-glycerol (EC 2.7.7.39), encoded by lp_1248 or lp_0267. KEGG R00856.
- ATP + 1,2-Diacyl-sn-glycerol <=> ADP + Phosphatidate in the inside. ATP + 1,2-Diacyl-sn-glycerol <=> ADP + Phosphatidate (EC 2.7.1.107), encoded by lp_1150 or lp_1968. KEGG R02240.
- Phosphatidate + CTP <=> Diphosphate + CDP-diacylglycerol in the inside. CTP + Phosphatidate <=> Diphosphate + CDP-diacylglycerol (EC 2.7.7.41), encoded by lp_2050. KEGG R01799.

Genes: lp_2582, lp_2344, lp_1578, lp_2303, lp_1842, lp_2050, lp_0371, lp_0756, lp_1248, lp_0267, lp_1150, lp_1968